Prevotella_melaninogenica_ATCC_25845_SEED_model (Waschina/gapseqEval): Geraniol degradation
Organism: Prevotella melaninogenica ATCC 25845
4 reactions and 2 genes.
The model file names no subsystems; reactions are grouped by the subsystem or pathway that their identifiers have in BiGG, VMH, KEGG or MetaCyc, so a group may be only a fragment of its pathway.

1. rxn07875 (rxn07875_c0), EC 1.2.1.-, 1.2.1.86
   H2O + NAD + Geranial <-> NADH + 2 H+ + Geranic acid  (cytosol_0)
   Genes: fig|553174.6.peg.1156

2. 3 hydroxy 3 4 methylpent 3 en 1 ylglutaryl CoA acetate lyase 7 methyl 3 oxooct 6 enoyl CoA forming (rxn07879_c0), EC 4.1.3.26, 4.1.3.4
   3-Hydroxy-3-(4-methylpent-3-en-1-yl)glutaryl-CoA <-> Acetate + 7-Methyl-3-oxo-6-octenoyl-CoA  (cytosol_0)
   Genes: fig|553174.6.peg.1628

3. rxn07876 (rxn07876_c0), EC 1.2.1.-
   H2O + NAD + (R)-(+)-Citronellal <-> NADH + 2 H+ + Citronellate  (cytosol_0)
   Genes: fig|553174.6.peg.1156

4. rxn07885 (rxn07885_c0), EC 1.2.1.-
   H2O + NAD + (S)-(-)-Citronellal <-> NADH + 2 H+ + Citronellate  (cytosol_0)
   Genes: fig|553174.6.peg.1156

Genes: fig|553174.6.peg.1156, fig|553174.6.peg.1628